Ribosome biogenesis in eukaryotes - Mycobacterium tuberculosis variant microti
KEGG pathway mmic03008
Organism: Mycobacterium tuberculosis variant microti (Prokaryotes > Bacteria > Actinomycetota > Mycobacterium)
Genes are placed on KEGG's reference pathway by orthology. The organism may not use every step.
Class: Genetic Information Processing > Translation

[Genes]
  RN08_3223: ribonuclease III [K03685; EC 3.1.26.3]
  RN08_2783: oligoribonuclease [K13288; EC 3.1.-.-]
